Vitamin B6 metabolism - Streptomyces malaysiensis subsp. malaysiensis DSM 4137
KEGG pathway smal00750
Organism: Streptomyces malaysiensis subsp. malaysiensis DSM 4137 (Prokaryotes > Bacteria > Actinomycetota > Streptomyces)
Projected from a reference pathway through KEGG orthologs, so not all of it need apply to this organism.
Class: Metabolism > Metabolism of cofactors and vitamins

## Reactions
* 2-Oxo-3-hydroxy-4-phosphobutanoate <=> O-Phospho-4-hydroxy-L-threonine. O-Phospho-4-hydroxy-L-threonine + 2-Oxoglutarate <=> 2-Oxo-3-hydroxy-4-phosphobutanoate + L-Glutamate (R05085, EC 2.6.1.52). Catalysed by phosphoserine aminotransferase: SMALA_3421.
* Pyridoxine phosphate => Pyridoxal phosphate. Pyridoxine phosphate + Oxygen <=> Hydrogen peroxide + Pyridoxal phosphate (R00278, EC 1.4.3.5). Catalysed by pyridoxamine 5'-phosphate oxidase: SMALA_4558, SMALA_3401.
* D-Ribose 5-phosphate + D-Glyceraldehyde 3-phosphate + L-Glutamine => Pyridoxal phosphate. D-Ribose 5-phosphate + D-Glyceraldehyde 3-phosphate + L-Glutamine <=> Pyridoxal phosphate + L-Glutamate + 3 H2O + Orthophosphate (R10089, EC 4.3.3.6). Catalysed by pyridoxal 5'-phosphate synthase pdxS subunit: SMALA_6495; pyridoxal 5'-phosphate synthase pdxT subunit: SMALA_6496.
* O-Phospho-4-hydroxy-L-threonine => 4-Hydroxy-L-threonine. O-Phospho-4-hydroxy-L-threonine + H2O <=> 4-Hydroxy-L-threonine + Orthophosphate (R05086, EC 4.2.3.1). Catalysed by threonine synthase: SMALA_3467, SMALA_2154, SMALA_5300.
* Pyridoxine <=> Pyridoxal. Pyridoxine + NADP+ <=> Pyridoxal + NADPH + H+ (R01708, EC 1.1.1.65). Catalysed by pyridoxine 4-dehydrogenase: SMALA_4506, SMALA_4222, SMALA_7785.
* Pyridoxine <=> Pyridoxal. Pyridoxine + Oxygen <=> Pyridoxal + Hydrogen peroxide (R01711, EC 1.4.3.5). Catalysed by pyridoxamine 5'-phosphate oxidase: SMALA_4558, SMALA_3401.
* Pyridoxamine phosphate => Pyridoxal phosphate. Pyridoxamine phosphate + H2O + Oxygen <=> Pyridoxal phosphate + Ammonia + Hydrogen peroxide (R00277, EC 1.4.3.5). Catalysed by pyridoxamine 5'-phosphate oxidase: SMALA_4558, SMALA_3401.
* Pyridoxamine <=> Pyridoxal. Pyridoxamine + H2O + Oxygen <=> Pyridoxal + Ammonia + Hydrogen peroxide (R01710, EC 1.4.3.5). Catalysed by pyridoxamine 5'-phosphate oxidase: SMALA_4558, SMALA_3401.

## Modules complete in this genome
* Pyridoxal phosphate biosynthesis, R5P + glyceraldehyde-3P + glutamine => pyridoxal-P (M00916)
